Metabolic pathways - Streptomyces vinaceus (part 6 of 9)
KEGG pathway svn01100
Organism: Streptomyces vinaceus (Prokaryotes > Bacteria > Actinomycetota > Streptomyces)
Projected from a reference pathway through KEGG orthologs, so not all of it need apply to this organism.

[Further reactions]
- 3-Methylbenzaldehyde <=> m-Methylbenzoate. 3-Methylbenzaldehyde + NADP+ + H2O <=> m-Methylbenzoate + NADPH + H+ (R05664, EC 1.2.1.28). Catalysed by benzaldehyde dehydrogenase (NAD): CP980_05010.
- Isopenicillin N <=> Penicillin N (R04147, EC 5.1.1.17). Catalysed by isopenicillin-N epimerase: CP980_05600.
- Oxaloacetate <=> L-Aspartate. L-Aspartate + 2-Oxoglutarate <=> Oxaloacetate + L-Glutamate (R00355, EC 2.6.1.1). Catalysed by aspartate aminotransferase: CP980_14020; aspartate aminotransferase: CP980_28850.
- Pyruvate <=> L-Alanine. L-Alanine + 2-Oxoglutarate <=> Pyruvate + L-Glutamate (R00258, EC 2.6.1.2). Catalysed by alanine-synthesizing transaminase: CP980_12620.
- Anthraniloyl-CoA <=> 2-Methylquinolin-4-ol. Anthraniloyl-CoA + 2 Malonyl-CoA <=> 2-Methylquinolin-4-ol + 3 CO2 + 3 CoA (R12049, EC 2.3.1.-). Catalysed by acyl carrier protein: CP980_02575, CP980_02750, CP980_22985.
- Indoleglycerol phosphate <=> Indole. Indoleglycerol phosphate <=> Indole + D-Glyceraldehyde 3-phosphate (R02340, EC 4.2.1.20). Catalysed by tryptophan synthase alpha chain: CP980_24680; tryptophan synthase beta chain: trpB.
- Acetate <=> Acetyl-CoA. ATP + Acetate + CoA <=> AMP + Diphosphate + Acetyl-CoA (R00235, EC 6.2.1.1). Catalysed by acetyl-CoA synthetase: CP980_06910, acs (CP980_15765).
- L-Gulonate <=> L-Gulono-1,4-lactone. L-Gulono-1,4-lactone + H2O <=> L-Gulonate (R02933, EC 3.1.1.17). Catalysed by gluconolactonase: CP980_07840.
- 5,10-Methylenetetrahydrofolate <=> 5-Methyltetrahydrofolate. 5-Methyltetrahydrofolate + NAD+ <=> 5,10-Methylenetetrahydrofolate + NADH + H+ (R07168, EC 1.5.1.54). Catalysed by methylenetetrahydrofolate reductase (NADH): metF (CP980_24320), CP980_30920.
- 2-Oxo-3-hydroxy-4-phosphobutanoate <=> O-Phospho-4-hydroxy-L-threonine. O-Phospho-4-hydroxy-L-threonine + 2-Oxoglutarate <=> 2-Oxo-3-hydroxy-4-phosphobutanoate + L-Glutamate (R05085, EC 2.6.1.52). Catalysed by phosphoserine aminotransferase: serC.
- Pyridoxine phosphate <=> Pyridoxal phosphate. Pyridoxine phosphate + Oxygen <=> Hydrogen peroxide + Pyridoxal phosphate (R00278, EC 1.4.3.5). Catalysed by pyridoxamine 5'-phosphate oxidase: CP980_04865, pdxH (CP980_19030), CP980_19220.
- L-4-Hydroxyphenylglycine + L-Arginine + L-Serine <=> Nocardicin G. 5 ATP + 3 L-4-Hydroxyphenylglycine + L-Arginine + L-Serine + H2O <=> 5 AMP + 5 Diphosphate + Nocardicin G + L-4-Hydroxyphenylglycyl-L-arginine (R10880). Catalysed by MbtH protein: CP980_07455, CP980_28485, CP980_28975.
- D-Galactonate <=> 2-Dehydro-3-deoxy-D-galactonate. D-Galactonate <=> 2-Dehydro-3-deoxy-D-galactonate + H2O (R03033, EC 4.2.1.6). Catalysed by galactonate dehydratase: CP980_00905.
- O-Phospho-L-serine <=> N-[(2S)-2-Amino-2-carboxyethyl]-L-glutamate. O-Phospho-L-serine + L-Glutamate <=> N-[(2S)-2-Amino-2-carboxyethyl]-L-glutamate + Orthophosphate (R11705, EC 2.5.1.140). Catalysed by N-(2-amino-2-carboxyethyl)-L-glutamate synthase: CP980_28445.
- Thiamin monophosphate <=> Thiamine. Thiamin monophosphate + H2O <=> Thiamine + Orthophosphate (R02135, EC 3.1.3.100). Catalysed by ribosome biogenesis GTPase / thiamine phosphate phosphatase: rsgA (CP980_07225), rsgA (CP980_11565).
- 2-trans,6-trans-Farnesal <=> Farnesoic acid. 2-trans,6-trans-Farnesal + NAD+ + H2O <=> Farnesoic acid + NADH + H+ (R08146, EC 1.2.1.3). Catalysed by aldehyde dehydrogenase (NAD+): CP980_12950, CP980_15485, CP980_23260, CP980_26225, CP980_27560.
- Maleic acid <=> Fumarate (R01087, EC 5.2.1.1). Catalysed by maleate isomerase: CP980_30495.
- L-Threonine <=> 2-Oxobutanoate. L-Threonine <=> 2-Oxobutanoate + Ammonia (R00996, EC 4.3.1.19). Catalysed by threonine dehydratase: CP980_05465, CP980_12730.
- (Gal)1 (GlcNAc)2 (S)1 <=> (Gal)1 (GlcNAc)1 (S)1. G13074 + H2O <=> G01391 + N-Acetyl-D-glucosamine (R07809, EC 3.2.1.52). Catalysed by hexosaminidase: CP980_02065, CP980_04225, CP980_20875, CP980_21540.
- (Gal)1 (GlcNAc)2 (S)2 <=> (Gal)1 (GlcNAc)1 (S)1. G13073 + H2O <=> G01391 + N-Acetyl-D-glucosamine 6-sulfate (R07810, EC 3.2.1.52). Catalysed by hexosaminidase: CP980_02065, CP980_04225, CP980_20875, CP980_21540.
- L-Cystathionine <=> L-Cysteine. L-Cystathionine + H2O <=> L-Cysteine + Ammonia + 2-Oxobutanoate (R01001, EC 4.4.1.1). Catalysed by cystathionine gamma-lyase: CP980_17140.
- N-Acetyl-D-mannosamine 6-phosphate <=> N-Acetylneuraminate 9-phosphate. N-Acetylneuraminate 9-phosphate + Orthophosphate <=> N-Acetyl-D-mannosamine 6-phosphate + Phosphoenolpyruvate + H2O (R04435, EC 2.5.1.56). Catalysed by N-acetylneuraminate synthase: CP980_13090.
- Very-long-chain acyl-CoA <=> Very-long-chain alpha-carboxyacyl-CoA. ATP + Very-long-chain acyl-CoA + HCO3- <=> ADP + Orthophosphate + Very-long-chain alpha-carboxyacyl-CoA (R13256, EC 6.4.1.-). Catalysed by acetyl-CoA/propionyl-CoA/long-chain acyl-CoA carboxylase, biotin carboxylase, biotin carboxyl carrier protein: CP980_12865; propionyl-CoA/long-chain acyl-CoA carboxylase carboxyl transferase subunit: CP980_12845; acyl-CoA carboxylase epsilon subunit: CP980_12850.
- (2R)-3-Sulfolactate <=> 3-Sulfopyruvate. (2R)-3-Sulfolactate + NAD+ <=> 3-Sulfopyruvate + NADH + H+ (R07136, EC 1.1.1.37). Catalysed by malate dehydrogenase: CP980_13285.
- 3-Sulfopyruvate <=> Sulfoacetaldehyde. 3-Sulfopyruvate <=> Sulfoacetaldehyde + CO2 (R05774, EC 4.1.1.79). Catalysed by sulfopyruvate decarboxylase subunit alpha: CP980_29005; sulfopyruvate decarboxylase subunit beta: CP980_29010.
- L-Aspartate 4-semialdehyde <=> L-2,4-Diaminobutanoate. L-Glutamate + L-Aspartate 4-semialdehyde <=> 2-Oxoglutarate + L-2,4-Diaminobutanoate (R06977, EC 2.6.1.76). Catalysed by diaminobutyrate-2-oxoglutarate transaminase: CP980_08625, CP980_17940.
- 3-Oxopropanoate <=> Acetyl-CoA. 3-Oxopropanoate + CoA + NAD+ <=> Acetyl-CoA + CO2 + NADH + H+ (R00705, EC 1.2.1.18, 1.2.1.27). Catalysed by malonate-semialdehyde dehydrogenase (acetylating) / methylmalonate-semialdehyde dehydrogenase: mmsA (CP980_21760), CP980_32600.
- 3-Oxopropanoate <=> Acetyl-CoA. 3-Oxopropanoate + CoA + NADP+ <=> Acetyl-CoA + CO2 + NADPH + H+ (R00706, EC 1.2.1.18). Catalysed by malonate-semialdehyde dehydrogenase (acetylating) / methylmalonate-semialdehyde dehydrogenase: mmsA, CP980_32600.
- Reduced FMN <=> FMN. Reduced FMN + NAD+ <=> FMN + NADH + H+ (R05705, EC 1.5.1.36). Catalysed by flavin-dependent trigonelline monooxygenase, reductase component: CP980_10875.
- Acetoacetate <=> (R)-3-Hydroxybutanoate. (R)-3-Hydroxybutanoate + NAD+ <=> Acetoacetate + NADH + H+ (R01361, EC 1.1.1.30). Catalysed by 3-hydroxybutyrate dehydrogenase: CP980_02520.
- L-Serine <=> Pyruvate. L-Serine <=> Pyruvate + Ammonia (R00220, EC 4.3.1.17, 4.3.1.19). Catalysed by L-serine dehydratase: CP980_10135; threonine dehydratase: CP980_05465, CP980_12730.
- 3-Aminopropanal <=> beta-Alanine. 3-Aminopropanal + NAD+ + H2O <=> beta-Alanine + NADH + H+ (R00904, EC 1.2.1.3). Catalysed by aldehyde dehydrogenase (NAD+): CP980_12950, CP980_15485, CP980_23260, CP980_26225, CP980_27560.
- L-Aspartate <=> (2S)-2-Nitrobutanedioate. L-Aspartate + 3 NADPH + 3 H+ + 3 Oxygen <=> (2S)-2-Nitrobutanedioate + 3 NADP+ + 4 H2O (R12907, EC 1.14.13.248). Catalysed by L-aspartate N-monooxygenase (nitrosuccinate-forming): CP980_14850.
- (2S)-2-Nitrobutanedioate <=> Nitrite. (2S)-2-Nitrobutanedioate <=> Fumarate + Nitrite (R12947, EC 4.3.99.5). Catalysed by nitrosuccinate lyase: pcaB (CP980_14845).
- 8-Amino-7-(carboxyamino)nonanoate <=> Dethiobiotin. 8-Amino-7-(carboxyamino)nonanoate + ATP <=> Dethiobiotin + ADP + Orthophosphate (R12934, EC 6.3.3.3). Catalysed by dethiobiotin synthetase: bioD.
- Decaprenol phosphate + UDP-N-acetyl-D-glucosamine <=> GlcNAc-pyrophosphoryldecaprenol. UDP-N-acetyl-D-glucosamine + Decaprenol phosphate <=> UMP + GlcNAc-pyrophosphoryldecaprenol (R12075, EC 2.7.8.35). Catalysed by UDP-GlcNAc:undecaprenyl-phosphate/decaprenyl-phosphate GlcNAc-1-phosphate transferase: CP980_10680.
- 1D-myo-Inositol 3-phosphate <=> myo-Inositol. 1D-myo-Inositol 3-phosphate + H2O <=> myo-Inositol + Orthophosphate (R01187, EC 3.1.3.25). Catalysed by myo-inositol-1(or 4)-monophosphatase: CP980_08310, CP980_33370.
- L-Tyrosine <=> 3,4-Dihydroxy-L-phenylalanine. L-Tyrosine + Oxygen <=> 3,4-Dihydroxy-L-phenylalanine + H2O (R00731, EC 1.14.18.1). Catalysed by tyrosinase: CP980_03950, CP980_04030.
- 1-Acyl-sn-glycerol 3-phosphate <=> Phosphatidate. Phosphatidate + CoA <=> 1-Acyl-sn-glycerol 3-phosphate + Acyl-CoA (R02241, EC 2.3.1.51). Catalysed by 1-acyl-sn-glycerol-3-phosphate acyltransferase: CP980_24225, CP980_26015, CP980_26895, CP980_28665.
- 1,2-Diacyl-sn-glycerol <=> Triacylglycerol. Triacylglycerol + CoA <=> 1,2-Diacyl-sn-glycerol + Acyl-CoA (R02251, EC 2.3.1.20). Catalysed by wax synthase / diacylglycerol O-acyltransferase: CP980_29220.
- 2-Hydroxy-5-methyl-1-naphthoate <=> 2,7-Dihydroxy-5-methyl-1-naphthoate. 2-Hydroxy-5-methyl-1-naphthoate + 2 Reduced ferredoxin + 2 H+ + Oxygen <=> 2,7-Dihydroxy-5-methyl-1-naphthoate + 2 Oxidized ferredoxin + H2O (R10796, EC 1.14.15.31). Catalysed by 2-hydroxy-5-methyl-1-naphthoate 7-hydroxylase: CP980_02070, CP980_05510.
- cis-4-Hydroxy-D-proline <=> 1-Pyrroline-4-hydroxy-2-carboxylate. cis-4-Hydroxy-D-proline + Acceptor <=> 1-Pyrroline-4-hydroxy-2-carboxylate + Reduced acceptor (R11428, EC 1.5.99.-). Catalysed by D-hydroxyproline dehydrogenase subunit beta: CP980_07880; D-hydroxyproline dehydrogenase subunit alpha: CP980_07870.
- 1-Pyrroline-4-hydroxy-2-carboxylate <=> 2,5-Dioxopentanoate. 1-Pyrroline-4-hydroxy-2-carboxylate + H2O <=> 2,5-Dioxopentanoate + Ammonia (R02280, EC 3.5.4.22). Catalysed by 1-pyrroline-4-hydroxy-2-carboxylate deaminase: CP980_07865.
- 2,5-Dioxopentanoate <=> 2-Oxoglutarate. 2,5-Dioxopentanoate + NADP+ + H2O <=> 2-Oxoglutarate + NADPH + H+ (R00264, EC 1.2.1.3). Catalysed by aldehyde dehydrogenase (NAD+): CP980_12950, CP980_15485, CP980_23260, CP980_26225, CP980_27560.
- 1,6-Anhydro-N-acetyl-beta-muramate <=> N-Acetylmuramic acid 6-phosphate. ATP + 1,6-Anhydro-N-acetyl-beta-muramate + H2O <=> ADP + N-Acetylmuramic acid 6-phosphate (R12755, EC 2.7.1.170). Catalysed by anhydro-N-acetylmuramic acid kinase: CP980_02140.
- Prephenate <=> 3-(4-Hydroxyphenyl)pyruvate. Prephenate + NAD+ <=> 3-(4-Hydroxyphenyl)pyruvate + CO2 + NADH + H+ (R01728, EC 1.3.1.12). Catalysed by prephenate dehydrogenase: CP980_26005.
- Benzaldehyde <=> Benzoate. Benzaldehyde + NAD+ + H2O <=> Benzoate + NADH + H+ (R01419, EC 1.2.1.28). Catalysed by benzaldehyde dehydrogenase (NAD): CP980_05010.
- L-Arogenate <=> L-Phenylalanine. L-Arogenate <=> L-Phenylalanine + H2O + CO2 (R00691, EC 4.2.1.51). Catalysed by prephenate dehydratase: pheA.
- N-Acetyl-D-mannosamine <=> N-Acetylneuraminate. N-Acetylneuraminate + Orthophosphate <=> N-Acetyl-D-mannosamine + Phosphoenolpyruvate + H2O (R01804, EC 2.5.1.56). Catalysed by N-acetylneuraminate synthase: CP980_13090.
- L-Glutamate 5-semialdehyde <=> L-Glutamate. L-Glutamate 5-semialdehyde + NADP+ + H2O <=> L-Glutamate + NADPH + H+ (R13148, EC 1.2.1.88). Catalysed by 1-pyrroline-5-carboxylate dehydrogenase: pruA (CP980_09885).
- Betaine aldehyde <=> Betaine. Betaine aldehyde + NAD+ + H2O <=> Betaine + NADH + 2 H+ (R02565, EC 1.2.1.8). Catalysed by betaine-aldehyde dehydrogenase: CP980_09165, CP980_09220, CP980_28865, CP980_32170.
- Betaine aldehyde <=> Betaine. Betaine aldehyde + NADP+ + H2O <=> Betaine + NADPH + 2 H+ (R02566, EC 1.2.1.8). Catalysed by betaine-aldehyde dehydrogenase: CP980_09165, CP980_09220, CP980_28865, CP980_32170.
- UDP-N-acetyl-alpha-D-glucosamine <=> UDP-N-acetyl-D-mannosamine (R00420, EC 5.1.3.14). Catalysed by UDP-N-acetylglucosamine 2-epimerase (non-hydrolysing): CP980_31205.
- Hexadecanoic acid <=> Palmitoyl-CoA. ATP + Hexadecanoic acid + CoA <=> AMP + Palmitoyl-CoA + Diphosphate (R01280, EC 6.2.1.3). Catalysed by long-chain-fatty-acid---CoA ligase: CP980_06250, CP980_14470, CP980_14500, CP980_22440, CP980_24180, CP980_26290, CP980_29875.
- Ubiquinone + NADH + H+ => Ubiquinol + NAD+. Ubiquinone + NADH + H+ + 4 H+ <=> Ubiquinol + NAD+ + 4 H+ (R11945, EC 7.1.1.2). Catalysed by NADH-quinone oxidoreductase subunit E: nuoE (CP980_14340); NADH-quinone oxidoreductase subunit F: nuoF (CP980_14335); NADH-quinone oxidoreductase subunit G: CP980_14330; NADH-quinone oxidoreductase subunit H: CP980_14175, nuoH (CP980_14325); NADH-quinone oxidoreductase subunit I: CP980_14170, nuoI (CP980_14320); NADH-quinone oxidoreductase subunit J: CP980_14165, CP980_14315; NADH-quinone oxidoreductase subunit K: nuoK (CP980_14160), nuoK (CP980_14310); NADH-quinone oxidoreductase subunit L: CP980_14155, CP980_14305; NADH-quinone oxidoreductase subunit M: CP980_14150, CP980_14300; NADH-quinone oxidoreductase subunit N: CP980_14145, nuoN (CP980_14295).
- D-Ribose 5-phosphate <=> 5-Phospho-alpha-D-ribose 1-diphosphate. ATP + D-Ribose 5-phosphate <=> AMP + 5-Phospho-alpha-D-ribose 1-diphosphate (R01049, EC 2.7.6.1). Catalysed by ribose-phosphate pyrophosphokinase: CP980_20130.
- D-Ribose 5-phosphate + D-Glyceraldehyde 3-phosphate + L-Glutamine <=> Pyridoxal phosphate. D-Ribose 5-phosphate + D-Glyceraldehyde 3-phosphate + L-Glutamine <=> Pyridoxal phosphate + L-Glutamate + 3 H2O + Orthophosphate (R10089, EC 4.3.3.6). Catalysed by pyridoxal 5'-phosphate synthase pdxS subunit: pdxS (CP980_27150); pyridoxal 5'-phosphate synthase pdxT subunit: pdxT (CP980_27155).
- 2-Oxoadipate <=> Glutaryl-CoA. 2-Oxoadipate + CoA + NAD+ <=> Glutaryl-CoA + CO2 + NADH + H+ (R01933, EC 1.2.1.-). Catalysed by dihydrolipoyl dehydrogenase: lpdA.
- Malonyl-[acyl-carrier protein] + Hexadecanoyl-[acp] <=> 3-Oxostearoyl-[acp]. Hexadecanoyl-[acp] + Malonyl-[acyl-carrier protein] <=> 3-Oxostearoyl-[acp] + Acyl-carrier protein + CO2 (R07762, EC 2.3.1.179). Catalysed by 3-oxoacyl-[acyl-carrier-protein] synthase II: CP980_02570, CP980_22980.
- 3-Oxostearoyl-[acp] <=> (3R)-3-Hydroxyoctadecanoyl-[acyl-carrier protein]. 3-Oxostearoyl-[acp] + NADPH + H+ <=> (3R)-3-Hydroxyoctadecanoyl-[acyl-carrier protein] + NADP+ (R07763, EC 1.1.1.100). Catalysed by 3-oxoacyl-[acyl-carrier protein] reductase: CP980_06765, CP980_08820, CP980_22055, CP980_25595, fabG, CP980_28195.
- Retinol <=> Retinal. Retinol + NAD+ <=> Retinal + NADH + H+ (R02124, EC 1.1.1.1). Catalysed by alcohol dehydrogenase: CP980_00250; S-(hydroxymethyl)glutathione dehydrogenase / alcohol dehydrogenase: CP980_23395, CP980_26230.
- CoA <=> Acyl-carrier protein. CoA + Apo-[acyl-carrier protein] <=> Adenosine 3',5'-bisphosphate + Acyl-carrier protein (R01625, EC 2.7.8.7, 2.7.8.-). Catalysed by holo-[acyl-carrier protein] synthase: CP980_13670; 4'-phosphopantetheinyl transferase: CP980_21790, CP980_33500.
- Hexadecanoyl-[acp] <=> Hexadecenoyl-[acyl-carrier protein]. Hexadecanoyl-[acp] + 2 Reduced ferredoxin + Oxygen + 2 H+ <=> Hexadecenoyl-[acyl-carrier protein] + 2 Oxidized ferredoxin + 2 H2O (R08161, EC 1.14.19.2). Catalysed by acyl-[acyl-carrier protein] desaturase: CP980_06100.
- Acetoacetyl-CoA <=> Acetoacetate. ATP + Acetoacetate + CoA <=> AMP + Diphosphate + Acetoacetyl-CoA (R01357, EC 6.2.1.16). Catalysed by acetoacetyl-CoA synthetase: CP980_28010.
- Acetoacetyl-CoA <=> (S)-3-Hydroxybutanoyl-CoA. (S)-3-Hydroxybutanoyl-CoA + NADP+ <=> Acetoacetyl-CoA + NADPH + H+ (R01976, EC 1.1.1.157). Catalysed by 3-hydroxybutyryl-CoA dehydrogenase: CP980_06470, CP980_10600, CP980_16690, CP980_26770, CP980_32575, CP980_33465.
- (S)-3-Hydroxybutanoyl-CoA <=> (R)-3-Hydroxybutanoyl-CoA (R03276, EC 5.1.2.3). Catalysed by 3-hydroxyacyl-CoA dehydrogenase / enoyl-CoA hydratase / 3-hydroxybutyryl-CoA epimerase: CP980_06025.
- Butanoyl-CoA <=> Crotonoyl-CoA. Butanoyl-CoA + NADP+ <=> Crotonoyl-CoA + NADPH + H+ (R09738, EC 1.3.1.86). Catalysed by crotonyl-CoA reductase: ccrA (CP980_06480).
- Crotonoyl-CoA <=> Butanoyl-CoA. Butanoyl-CoA + NAD+ <=> Crotonoyl-CoA + NADH + H+ (R01171, EC 1.3.1.44). Catalysed by enoyl-[acyl-carrier protein] reductase / trans-2-enoyl-CoA reductase (NAD+): fabV.
- 3-Oxopropanoate <=> beta-Alanine. beta-Alanine + 2-Oxoglutarate <=> 3-Oxopropanoate + L-Glutamate (R00908, EC 2.6.1.19, 2.6.1.55). Catalysed by 4-aminobutyrate aminotransferase: CP980_06610; 4-aminobutyrate aminotransferase / (S)-3-amino-2-methylpropionate transaminase / 5-aminovalerate transaminase: gabT; taurine---2-oxoglutarate transaminase: CP980_15955, CP980_16350.
- Propanoyl-CoA <=> Propanoyl phosphate. Propanoyl-CoA + Orthophosphate <=> Propanoyl phosphate + CoA (R00921, EC 2.3.1.8). Catalysed by phosphate acetyltransferase: CP980_10395.
- Propanoyl-CoA <=> 2-Methylacetoacetyl-CoA. Propanoyl-CoA + Acetyl-CoA <=> CoA + 2-Methylacetoacetyl-CoA (R00927, EC 2.3.1.16). Catalysed by acetyl-CoA acyltransferase: CP980_23220, CP980_24830, CP980_07670, CP980_23360.
- Propanoyl-CoA <=> Enzyme N6-(S-propyldihydrolipoyl)lysine. Propanoyl-CoA + Enzyme N6-(dihydrolipoyl)lysine <=> CoA + Enzyme N6-(S-propyldihydrolipoyl)lysine (R10998, EC 2.3.1.168). Catalysed by 2-oxoisovalerate dehydrogenase E2 component (dihydrolipoyl transacylase): CP980_16580, CP980_16660.
- L-Glutamate <=> L-Glutamine. L-Glutamine + H2O <=> L-Glutamate + Ammonia (R00256, EC 3.5.1.2, 6.3.5.5). Catalysed by glutaminase: CP980_14385; carbamoyl-phosphate synthase large subunit: CP980_27375; carbamoyl-phosphate synthase small subunit: CP980_27370; phosphoribosylformylglycinamidine synthase subunit PurQ / glutaminase: purQ.
- L-Glutamate <=> D-Glutamate (R00260, EC 5.1.1.3). Catalysed by glutamate racemase: CP980_29450.
- 2-Oxoglutarate <=> L-Glutamate. 2 L-Glutamate + NADP+ <=> L-Glutamine + 2-Oxoglutarate + NADPH + H+ (R00114, EC 1.4.1.13). Catalysed by glutamate synthase (NADPH) large chain: CP980_24735; glutamate synthase (NADPH) small chain: CP980_24740, CP980_30825.
- L-Glutamate <=> (S)-1-Pyrroline-5-carboxylate. (S)-1-Pyrroline-5-carboxylate + NAD+ + 2 H2O <=> L-Glutamate + NADH + H+ (R00707, EC 1.2.1.88). Catalysed by 1-pyrroline-5-carboxylate dehydrogenase: pruA.
- 2-Oxoglutarate <=> L-Glutamate. L-Glutamate + NAD+ + H2O <=> 2-Oxoglutarate + Ammonia + NADH + H+ (R00243, EC 1.4.1.2). Catalysed by glutamate dehydrogenase: CP980_20710.
- Glyoxylate <=> 2-Hydroxy-3-oxopropanoate. 2 Glyoxylate <=> 2-Hydroxy-3-oxopropanoate + CO2 (R00013, EC 4.1.1.47). Catalysed by tartronate-semialdehyde synthase: gcl (CP980_06895).
- (4R)-4-Hydroxy-2-oxoglutarate <=> L-erythro-4-Hydroxyglutamate. L-erythro-4-Hydroxyglutamate + 2-Oxoglutarate <=> (4R)-4-Hydroxy-2-oxoglutarate + L-Glutamate (R05052, EC 2.6.1.1). Catalysed by aspartate aminotransferase: CP980_14020; aspartate aminotransferase: CP980_28850.
- L-erythro-4-Hydroxyglutamate <=> L-1-Pyrroline-3-hydroxy-5-carboxylate. L-1-Pyrroline-3-hydroxy-5-carboxylate + NAD+ + 2 H2O <=> L-erythro-4-Hydroxyglutamate + NADH + H+ (R04444, EC 1.2.1.88). Catalysed by 1-pyrroline-5-carboxylate dehydrogenase: pruA.
- L-erythro-4-Hydroxyglutamate <=> L-1-Pyrroline-3-hydroxy-5-carboxylate. L-1-Pyrroline-3-hydroxy-5-carboxylate + NADP+ + 2 H2O <=> L-erythro-4-Hydroxyglutamate + NADPH + H+ (R04445, EC 1.2.1.88). Catalysed by 1-pyrroline-5-carboxylate dehydrogenase: pruA.
- L-erythro-4-Hydroxyglutamate <=> L-4-Hydroxyglutamate semialdehyde. L-erythro-4-Hydroxyglutamate + NADH + H+ <=> L-4-Hydroxyglutamate semialdehyde + NAD+ + H2O (R05051, EC 1.2.1.88). Catalysed by 1-pyrroline-5-carboxylate dehydrogenase: pruA.
- Glyoxylate <=> Glycolate. Glycolate + Acceptor <=> Glyoxylate + Reduced acceptor (R00476, EC 1.1.99.14). Catalysed by glycolate dehydrogenase FAD-linked subunit: CP980_02220, CP980_20995.
- Hydroxypyruvate <=> 2-Hydroxy-3-oxopropanoate (R01394, EC 5.3.1.22). Catalysed by hydroxypyruvate isomerase: CP980_06875.
- Glycine <=> L-2-Amino-3-oxobutanoic acid. Acetyl-CoA + Glycine <=> CoA + L-2-Amino-3-oxobutanoic acid (R00371, EC 2.3.1.29). Catalysed by glycine C-acetyltransferase: CP980_29730.
- Glycine <=> L-Threonine. L-Threonine <=> Glycine + Acetaldehyde (R00751, EC 4.1.2.48). Catalysed by threonine aldolase: CP980_29295.
- L-Threonine <=> L-2-Amino-3-oxobutanoic acid. L-Threonine + NAD+ <=> L-2-Amino-3-oxobutanoic acid + NADH + H+ (R01465, EC 1.1.1.103). Catalysed by threonine 3-dehydrogenase: CP980_29725.
- alpha-Aminopropiononitrile <=> Alanine. alpha-Aminopropiononitrile + 2 H2O <=> Alanine + Ammonia (R03542, EC 3.5.5.1). Catalysed by nitrilase: CP980_30480.
- gamma-Amino-gamma-cyanobutanoate <=> Glutamate. gamma-Amino-gamma-cyanobutanoate + 2 H2O <=> Glutamate + Ammonia (R01887, EC 3.5.5.1). Catalysed by nitrilase: CP980_30480.
- Acetate <=> Acetyl-CoA. ATP + Acetate + CoA <=> ADP + Acetyl-CoA + Orthophosphate (R00229, EC 6.2.1.13). Catalysed by acetate---CoA ligase (ADP-forming): CP980_19195.
- Acetate <=> Acetyl adenylate. ATP + Acetate <=> Diphosphate + Acetyl adenylate (R00316, EC 6.2.1.1). Catalysed by acetyl-CoA synthetase: CP980_06910, acs.
- Acetyl adenylate <=> Acetyl-CoA. Acetyl adenylate + CoA <=> AMP + Acetyl-CoA (R00236, EC 6.2.1.1). Catalysed by acetyl-CoA synthetase: CP980_06910, acs.
- Acetaldehyde <=> Acetate. Acetaldehyde + NAD+ + H2O <=> Acetate + NADH + H+ (R00710, EC 1.2.1.3). Catalysed by aldehyde dehydrogenase (NAD+): CP980_12950, CP980_15485, CP980_23260, CP980_26225, CP980_27560.
- Acetaldehyde <=> Acetate. Acetaldehyde + NADP+ + H2O <=> Acetate + NADPH + H+ (R00711, EC 1.2.1.-). Catalysed by aldehyde dehydrogenase: CP980_29020.
- Acetyl phosphate <=> Acetate. Acetyl phosphate + H2O <=> Acetate + Orthophosphate (R00317, EC 3.6.1.7). Catalysed by acylphosphatase: CP980_09560.
- Pyruvate <=> Acetyl-CoA. Acetyl-CoA + Formate <=> CoA + Pyruvate (R00212, EC 2.3.1.54). Catalysed by formate C-acetyltransferase: pflB (CP980_19805).
- Pyruvate <=> (R)-Lactate. (R)-Lactate + Acceptor <=> Pyruvate + Reduced acceptor (R00297, EC 1.1.99.6). Catalysed by D-lactate dehydrogenase: CP980_29120.
- Pyruvate <=> L-Cysteine. L-Cysteine + H2O <=> Hydrogen sulfide + Pyruvate + Ammonia (R00782, EC 4.4.1.1, 4.4.1.28). Catalysed by cystathionine gamma-lyase: CP980_17140; L-cysteine desulfidase: CP980_29410.
- L-Cystine <=> Thiocysteine. L-Cystine + H2O <=> Pyruvate + Ammonia + Thiocysteine (R02408, EC 4.4.1.1). Catalysed by cystathionine gamma-lyase: CP980_17140.
- L-Cysteate <=> 3-Sulfopyruvate. L-Cysteate + 2-Oxoglutarate <=> 3-Sulfopyruvate + L-Glutamate (R02433, EC 2.6.1.1). Catalysed by aspartate aminotransferase: CP980_14020; aspartate aminotransferase: CP980_28850.
- D-Alanine <=> D-Alanyl-D-alanine. ATP + 2 D-Alanine <=> ADP + Orthophosphate + D-Alanyl-D-alanine (R01150, EC 6.3.2.4). Catalysed by D-alanine-D-alanine ligase: CP980_09645.
- Pyruvate <=> Mercaptopyruvate. Mercaptopyruvate + Thioredoxin <=> Hydrogen sulfide + Pyruvate + Thioredoxin disulfide (R03105, EC 2.8.1.2). Catalysed by thiosulfate/3-mercaptopyruvate sulfurtransferase: CP980_08340, CP980_11175, CP980_18325.
- Pyruvate <=> Acetate. Pyruvate + Ubiquinone + H2O <=> Acetate + Ubiquinol + CO2 (R03145, EC 1.2.5.1). Catalysed by pyruvate dehydrogenase (quinone): CP980_07195, CP980_32400.
- 3-Sulfinylpyruvate <=> 3-Sulfino-L-alanine. 3-Sulfino-L-alanine + 2-Oxoglutarate <=> 3-Sulfinylpyruvate + L-Glutamate (R02619, EC 2.6.1.1). Catalysed by aspartate aminotransferase: CP980_14020; aspartate aminotransferase: CP980_28850.
- 3-Sulfino-L-alanine <=> Sulfur dioxide. 3-Sulfino-L-alanine <=> L-Alanine + Sulfur dioxide (R00863, EC 4.1.1.12). Catalysed by aspartate 4-decarboxylase: CP980_06000.
- L-Cysteine + [Enzyme]-cysteine <=> [Enzyme]-S-sulfanylcysteine. [Enzyme]-cysteine + L-Cysteine <=> [Enzyme]-S-sulfanylcysteine + L-Alanine (R07460, EC 2.8.1.7). Catalysed by cysteine desulfurase: CP980_10065, CP980_24065.
- 3-Sulfino-L-alanine <=> Hypotaurine. 3-Sulfino-L-alanine <=> Hypotaurine + CO2 (R02466, EC 4.1.1.15). Catalysed by glutamate decarboxylase: CP980_03940.
- Taurine <=> L-Cysteate. L-Cysteate <=> Taurine + CO2 (R01682, EC 4.1.1.15). Catalysed by glutamate decarboxylase: CP980_03940.
- Taurine <=> Sulfoacetaldehyde. Taurine + 2-Oxoglutarate <=> Sulfoacetaldehyde + L-Glutamate (R01684, EC 2.6.1.55). Catalysed by taurine---2-oxoglutarate transaminase: CP980_15955, CP980_16350.
- Mercaptopyruvate <=> L-Cysteine. L-Cysteine + 2-Oxoglutarate <=> Mercaptopyruvate + Glutamate (R00896, EC 2.6.1.1). Catalysed by aspartate aminotransferase: CP980_14020; aspartate aminotransferase: CP980_28850.
- Phosphoenolpyruvate <=> Pyruvate. Nucleoside triphosphate + Pyruvate <=> NDP + Phosphoenolpyruvate (R02320, EC 2.7.1.40). Catalysed by pyruvate kinase: pyk.
- Phosphoenolpyruvate <=> Enolpyruvoyl-2-diphospho-5'-guanosine. Phosphoenolpyruvate + GTP <=> Enolpyruvoyl-2-diphospho-5'-guanosine + Diphosphate (R12646, EC 2.7.7.105). Catalysed by 2-phospho-L-lactate/phosphoenolpyruvate guanylyltransferase: cofC.
- Enolpyruvoyl-2-diphospho-5'-guanosine <=> Dehydro coenzyme F420-0. Enolpyruvoyl-2-diphospho-5'-guanosine + 7,8-Didemethyl-8-hydroxy-5-deazariboflavin <=> GMP + Dehydro coenzyme F420-0 (R12648, EC 2.7.8.28). Catalysed by LPPG:FO 2-phospho-L-lactate transferase: CP980_20520.
- Dehydro coenzyme F420-0 <=> Coenzyme F420-0. Coenzyme F420-0 + FMN <=> Dehydro coenzyme F420-0 + Reduced FMN (R12720, EC 1.3.8.17). Catalysed by dehydro coenzyme F420 reductase / coenzyme F420-0:L-glutamate ligase / coenzyme F420-1:gamma-L-glutamate ligase: CP980_20515.
- Oxaloacetate <=> L-Aspartate. L-Aspartate + H2O + Oxygen <=> Oxaloacetate + Ammonia + Hydrogen peroxide (R00357, EC 1.4.3.16). Catalysed by L-aspartate oxidase: CP980_15280.
- 2-Oxoglutarate <=> Succinyl-CoA. 2-Oxoglutarate + CoA + NAD+ <=> Succinyl-CoA + CO2 + NADH + H+ (R08549, EC 1.2.1.105). Catalysed by dihydrolipoyl dehydrogenase: lpdA; multifunctional 2-oxoglutarate metabolism enzyme: CP980_11210.
- D-Glutamate <=> D-Glutamine. D-Glutamine + H2O <=> D-Glutamate + Ammonia (R01579, EC 3.5.1.2). Catalysed by glutaminase: CP980_14385; phosphoribosylformylglycinamidine synthase subunit PurQ / glutaminase: purQ.
- (3S)-Citramalyl-CoA <=> (S)-2-Methylmalate. Succinyl-CoA + (S)-2-Methylmalate <=> Succinate + (3S)-Citramalyl-CoA (R03154, EC 2.8.3.22). Catalysed by itaconate CoA-transferase: CP980_26175.
- trans,trans-Farnesyl diphosphate <=> (1E,4S,5E,7R)-Germacra-1(10),5-dien-11-ol. trans,trans-Farnesyl diphosphate + H2O <=> (1E,4S,5E,7R)-Germacra-1(10),5-dien-11-ol + Diphosphate (R07647, EC 4.2.3.22). Catalysed by germacradienol/geosmin synthase: CP980_07125.
- 5'-Methylthioadenosine <=> 5'-S-Methyl-5'-thioinosine. 5'-Methylthioadenosine + H2O <=> 5'-S-Methyl-5'-thioinosine + Ammonia (R09660, EC 3.5.4.31). Catalysed by 5-methylthioadenosine/S-adenosylhomocysteine deaminase: CP980_32950.
- 2-Methylpropanoyl-CoA <=> 2-Methylprop-2-enoyl-CoA. 2-Methylpropanoyl-CoA + Acceptor <=> 2-Methylprop-2-enoyl-CoA + Reduced acceptor (R02661, EC 1.3.8.5, 1.3.8.7). Catalysed by acyl-CoA dehydrogenase: CP980_04450, CP980_26305, CP980_31285; short-chain 2-methylacyl-CoA dehydrogenase: CP980_21585.
- 2-Methylprop-2-enoyl-CoA <=> (S)-3-Hydroxyisobutyryl-CoA. 2-Methylprop-2-enoyl-CoA + H2O <=> (S)-3-Hydroxyisobutyryl-CoA (R04224, EC 4.2.1.17). Catalysed by enoyl-CoA hydratase: CP980_10195, CP980_32620; 3-hydroxyacyl-CoA dehydrogenase / enoyl-CoA hydratase / 3-hydroxybutyryl-CoA epimerase: CP980_06025.
- (S)-3-Hydroxyisobutyrate <=> (S)-Methylmalonate semialdehyde. (S)-3-Hydroxyisobutyrate + NAD+ <=> (S)-Methylmalonate semialdehyde + NADH + H+ (R05066, EC 1.1.1.31). Catalysed by 3-hydroxyisobutyrate dehydrogenase: CP980_03695, mmsB (CP980_32615).
- (S)-Methylmalonate semialdehyde <=> Propanoyl-CoA. (S)-Methylmalonate semialdehyde + CoA + NAD+ <=> Propanoyl-CoA + CO2 + NADH + H+ (R00935, EC 1.2.1.27). Catalysed by malonate-semialdehyde dehydrogenase (acetylating) / methylmalonate-semialdehyde dehydrogenase: mmsA, CP980_32600.
- (S)-Methylmalonate semialdehyde <=> Methylmalonate. (S)-Methylmalonate semialdehyde + NAD+ + H2O <=> Methylmalonate + NADH + H+ (R03869, EC 1.2.1.3). Catalysed by aldehyde dehydrogenase (NAD+): CP980_12950, CP980_15485, CP980_23260, CP980_26225, CP980_27560.
- (S)-Methylmalonate semialdehyde <=> L-3-Aminoisobutanoate. L-3-Aminoisobutanoate + 2-Oxoglutarate <=> (S)-Methylmalonate semialdehyde + L-Glutamate (R04188, EC 2.6.1.22). Catalysed by 4-aminobutyrate aminotransferase / (S)-3-amino-2-methylpropionate transaminase / 5-aminovalerate transaminase: gabT.
- 2-Methylpropanoyl-CoA <=> [Dihydrolipoyllysine-residue (2-methylpropanoyl)transferase] S-(2-methylpropanoyl)dihydrolipoyllysine. 2-Methylpropanoyl-CoA + Enzyme N6-(dihydrolipoyl)lysine <=> CoA + [Dihydrolipoyllysine-residue (2-methylpropanoyl)transferase] S-(2-methylpropanoyl)dihydrolipoyllysine (R02662, EC 2.3.1.168). Catalysed by 2-oxoisovalerate dehydrogenase E2 component (dihydrolipoyl transacylase): CP980_16580, CP980_16660.
